Transport [p, m] in Saccharomyces cerevisiae S288C
Subsystem of Model Exported from COBRA Toolbox (hongzhonglu/yeast_GEM_multi_omics_analysis), a genome-scale metabolic model of Saccharomyces cerevisiae S288C. It holds 5 reactions.

reaction | equation | compartment | EC | gene rule | PMID
r_4681: propionyl-CoA transport, mitochondrial | propionyl-CoA (s_4252) ⇌ propionyl-CoA (s_1382) | cytoplasm | - | - | -
r_4682: butyryl-CoA transport, mitochondrial | butanoyl-CoA (s_2884) ⇌ butanoyl-CoA (s_4215) | cytoplasm | - | - | -
r_4683: hexanoyl-CoA transport, mitochondrial | hexanoyl-CoA (s_2885) ⇌ hexanoyl-CoA (s_4211) | cytoplasm | - | - | -
r_4684: octanoyl-CoA transport, mitochondrial | octanoyl-CoA (s_1258) ⇌ octanoyl-CoA (s_4213) | cytoplasm | - | - | -
r_4685: decanoyl-CoA transport, mitochondrial | decanoyl-CoA (s_0605) ⇌ decanoyl-CoA (s_4219) | cytoplasm | - | - | -